One subsystem of reduced_model_S4 (LewisLabUCSD/iCHO3K), a genome-scale metabolic model of an organism or community that the file does not name: 27 reactions and 60 genes.

- dolichyl phosphate d-mannose + protein-linked serine or threonine residue (o-glycosylation site) => H+ + dolichyl phosphate(2-) + mser in the endoplasmic reticulum. dolichyl-beta-D-mannosyl-phosphate:protein-serine O-D-mannosyltransferase, encoded by Pomt1 and Pomt2.
- mser [endoplasmic reticulum] => mser [Golgi apparatus]. mser transport, encoded by Sar1b or (Sar1a and Sec13 and Sec31a) or (Sec31b and Sec23a) or (Sec23b and Sec24c) or Sec24a or Sec24b or Sec24d.
- udp-n-acetyl-d-glucosamine + mser => udp c9h11n2o12p2 + nmser in the Golgi apparatus. protein O-linked mannose N-acetylglucosaminyltransferase, encoded by Pomgnt1.
- udpgalactose + nmser => udp c9h11n2o12p2 + (gal)1 (glcnac)1 (man)1 (ser/thr)1 in the Golgi apparatus. UDP-galactose:N-acetyl-beta-D-glucosaminylglycopeptide beta-1,4-galactosyltransferase, encoded by B4galt1 or B4galt3 or B4galt2 or B4galt5.
- udp-n-acetyl-d-glucosamine + mser => udp c9h11n2o12p2 + n(m)ser in the endoplasmic reticulum. protein O-mannose beta-1,4-N-acetylglucosaminyltransferase, encoded by Pomgnt2.
- n(m)ser + udp-n-acetyl-d-galactosamine(2-) => udp c9h11n2o12p2 + (galnac)1 (glcnac)1 (man)1 (ser/thr)1 in the endoplasmic reticulum. protein O-mannose beta-1,3-N-acetylgalactosaminyltransferase, encoded by B3galnt2.
- (galnac)1 (glcnac)1 (man)1 (ser/thr)1 + atp c10h12n5o13p3 => adp c10h12n5o10p2 + (galnac)1 (glcnac)1 (man)1 (ser/thr)1-Phosphate in the endoplasmic reticulum. protein-O-mannose kinase, encoded by Pomk.
- protein-linked serine or threonine residue (o-glycosylation site) + gdp-l-fucose => H+ + fucosyl-polypeptide + GDP in the endoplasmic reticulum. GDP-Fucose Protein O-Fucosyltransferase, encoded by Pofut1 or Pofut2.
- fucosyl-polypeptide [endoplasmic reticulum] => fucosyl-polypeptide [Golgi apparatus]. fser transport, no gene assigned.
- udp-n-acetyl-d-glucosamine + fucosyl-polypeptide => H+ + udp c9h11n2o12p2 + n-acetylglucosaminyl, fucosyl-polypeptide in the Golgi apparatus. UDP-D-GlcNAc:O-L-fucosylpeptide 3-beta-N-acetyl-D-glucosaminyltransferase, encoded by Lfng or Mfng or Rfng.
- udpgalactose + n-acetylglucosaminyl, fucosyl-polypeptide => H+ + udp c9h11n2o12p2 + galactosyl, n-acetylglucosaminyl, fucosyl-polypeptide in the Golgi apparatus. UDP-galactose:N-acetyl-beta-D-glucosaminylglycopeptide beta-1,4-galactosyltransferase, encoded by B4galt1 or B4galt3 or B4galt2 or B4galt5.
- fucosyl-polypeptide + udpglucose => H+ + udp c9h11n2o12p2 + glucosyl, fucosyl-polypeptide in the endoplasmic reticulum. UDP-glucose:O-linked fucose beta-1,3-glucosyltransferase, encoded by B3glct.
- udpgalactose + n2mser => udp c9h11n2o12p2 + (gal)2 (glcnac)2 (man)1 (ser/thr)1 in the Golgi apparatus. UDP-galactose:N-acetyl-beta-D-glucosaminylglycopeptide beta-1,4-galactosyltransferase, encoded by B4galt1 or B4galt3 or B4galt2 or B4galt5.
- protein-linked serine or threonine residue (o-glycosylation site) + udpglucose => udp c9h11n2o12p2 + [protein]-3-o-(beta-d-xylosyl)-l-serine in the endoplasmic reticulum. protein O-glucosyltransferase, encoded by Poglut1 or Xylt1 or Xylt2.
- [protein]-3-o-(beta-d-xylosyl)-l-serine + udp-d-xylose => udp c9h11n2o12p2 + xylalpha(1-3)glcbeta-ser53-egf-like domain of bovine factor ix(45-87) in the endoplasmic reticulum. UDP-xylose:glucoside alpha-1,3-xylosyltransferase, encoded by Gxylt1 or Gxylt2.
- H+ + ctp c9h12n3o14p3 + d-ribitol 5-phosphate => diphosphate + cdp-ribitol in the cytosol. D-Ribitol-5-Phosphate Cytidylyltransferase, encoded by Crppa.
- udp-n-acetyl-d-glucosamine + t antigen (core 1) => H+ + udp c9h11n2o12p2 + core2 g in the Golgi apparatus. Core 2 acetylglucosaminyltransferase, Golgi apparatus (EC 2.4.1.102), encoded by Gcnt1 or Gcnt3 or Gcnt4.
- udp-n-acetyl-d-glucosamine + tn antigen g => H+ + udp c9h11n2o12p2 + core3 g in the Golgi apparatus. Core 3 beta-GlcNAc-transferase, Golgi apparatus (EC 2.4.1.147), encoded by B3gnt6.
- udp-n-acetyl-d-glucosamine + core3 g => H+ + udp c9h11n2o12p2 + core4 g in the Golgi apparatus. Core 4 beta6-GalNAc-transferase, Golgi apparatus (EC 2.4.1.148), encoded by Gcnt3.
- udp-n-acetyl-d-glucosamine + tn antigen g => H+ + udp c9h11n2o12p2 + core6 g in the Golgi apparatus. Core 6 beta-GlcNAc-transferase A, Golgi apparatus, encoded by Gcnt1.
- udpgalactose + core6 g => H+ + udp c9h11n2o12p2 + f1alpha in the Golgi apparatus. N-acetylgalactosamine 4-beta-galactosyltransferase, Golgi apparatus, encoded by B4galt5.
- udp-n-acetyl-d-galactosamine + protein-linked serine or threonine residue (o-glycosylation site) => H+ + udp c9h11n2o12p2 + tn antigen g in the Golgi apparatus. GalNAc transferase, Golgi apparatus, encoded by Galnt6 or Galnt1 or Galnt2 or Galnt13 or Galnt8 or Galnt7 or Galnt15 or Galnt3 or Galnt9 or Galnt10 or Galnt5 or Galnt11 or Galnt12 or LOC100765247 or Galnt14 or Galnt18 or Galnt16 or Galnt17 or Galntl6.
- udp-n-acetyl-d-glucosamine + tn antigen g => udp c9h11n2o12p2 + (galnac)1 (glcnac)1 (ser/thr)1 in the Golgi apparatus. Beta-1, 3-Galactosyl-O-Glycosyl-Glycoprotein Beta-1, 6-N-Acetylglucosaminyltransferase, encoded by Gcnt3 or Gcnt4 or Gcnt1.
- udpgalactose + (galnac)1 (glcnac)1 (ser/thr)1 => udp c9h11n2o12p2 + (gal)1 (galnac)1 (glcnac)1 (ser/thr)1 in the Golgi apparatus. HMR 7181, encoded by B4galt5.
- udpgalactose + tn antigen g => H+ + udp c9h11n2o12p2 + t antigen (core 1) in the Golgi apparatus. N-acetylgalactosamine 3-beta-galactosyltransferase, Golgi apparatus (EC 2.4.1.122), encoded by C1galt1.
- udp-n-acetyl-d-glucosamine + protein-linked serine or threonine residue (o-glycosylation site) => H+ + udp c9h11n2o12p2 + bigg id not found in bigg in the Golgi apparatus. GlcNAc transferase, Golgi apparatus, encoded by Eogt or Ogt.
- h2o + bigg id not found in bigg => protein-linked serine or threonine residue (o-glycosylation site) + n-acetyl-d-glucosamine in the Golgi apparatus. O-GlcNAcase, encoded by Oga.

Subsystem: O-GLYCAN SYNTHESIS